Path2Models BMID000000140296: Porphyrin and chlorophyll metabolism
Organism: Paludibacter propionicigenes (strain DSM 17365 / JCM 13257 / WB4)
59 reactions and 63 genes.
The model assigns no subsystems; reactions are grouped by the KEGG pathway of their KEGG reaction, so a group may be only a fragment of its pathway. Arrows are two-way because the pipeline did not curate directions.

1. Bilirubin beta-diglucuronide glucuronosohydrolase (MNXR59751_i), EC 1.-.-.-, 3.2.1.31
   bis(beta-glucosyluronate)bilirubin + 2 H2O + 3 AH2 <=> 2 D-glucopyranuronate + 3 an oxidized electron acceptor + D-Urobilinogen  (intracellular)
   Genes: Palpr_1627

2. protoheme IX farnesyltransferase (MNXR55622_i), EC 2.5.1.-
   H2O + heme b + Farnesyl diphosphate <=> diphosphate(3-) + ferroheme o  (intracellular)
   Genes: Palpr_2936

3. L-glutamate:tRNA(Glu) ligase (AMP-forming) (MNXR48752_i), EC 6.1.1.17, 6.1.1.24
   ATP + L-glutamate + tRNA(Glu) <=> diphosphate(3-) + AMP + L-glutamyl-tRNA(Glu)  (intracellular)
   Genes: Palpr_1326 or MetaCyc_GHIQ_1358_MONOMER

4. L-glutamate-semialdehyde: NADP+ oxidoreductase(L-glutamyl-tRNA(Glu)-forming) (MNXR48203_i), EC 1.2.1.70
   H(+) + NADPH + L-glutamyl-tRNA(Glu) <=> (S)-4-amino-5-oxopentanoic acid zwitterion + NADP(+) + tRNA(Glu)  (intracellular)
   Genes: Palpr_2585 or MetaCyc_GHIQ_2645_MONOMER

5. (S)-4-Amino-5-oxopentanoate 4,5-aminomutase (MNXR2422_i), EC 5.4.3.8
   5-aminolevulinate <=> (S)-4-amino-5-oxopentanoic acid zwitterion  (intracellular)
   Genes: Palpr_2581 or MetaCyc_GHIQ_2641_MONOMER

6. R05812 (MNXR55165_i), EC 1.3.1.54
   H(+) + cobalt-precorrin-6A + NADPH <=> NADP(+) + cobalt-dihydro-precorrin 6  (intracellular)
   Genes: Palpr_2573

7. R07774 (MNXR60512_i), EC 2.1.1.-
   CO(2) + S-adenosyl-L-homocysteine + cobalt-precorrin-7 <=> S-adenosyl-L-methionine + cobalt-dihydro-precorrin 6  (intracellular)
   Genes: Palpr_2567

8. coproporphyrinogen-III:S-adenosyl-L-methionine oxidoreductase(decarboxylating) (MNXR1273_i), EC 1.3.99.22
   2 CO(2) + 2 5'-deoxyadenosine + protoporphyrinogen(2-) + 2 L-methionine zwitterion <=> 2 S-adenosyl-L-methionine + coproporphyrinogen III(4-)  (intracellular)
   Genes: Palpr_0606 or Palpr_2579 or MetaCyc_GHIQ_620_MONOMER or MetaCyc_GHIQ_2639_MONOMER

9. S-adenosyl-L-methionine:uroporphyrin-III C-methyltransferase (MNXR32574_i), EC 2.1.1.107
   H(+) + 2 S-adenosyl-L-homocysteine + dihydrosirohydrochlorin <=> 2 S-adenosyl-L-methionine + uroporphyrinogen III(8-)  (intracellular)
   Genes: Palpr_2576

10. S-adenosyl-L-methionine:cobalt-factor-II C20-methyltransferase (MNXR59918_i), EC 2.1.1.151
   H(+) + S-adenosyl-L-homocysteine + cobalt-factor III <=> S-adenosyl-L-methionine + cobalt-sirohydrochlorin  (intracellular)
   Genes: Palpr_2569

11. R05809 (MNXR30917_i), EC 2.1.1.131
   S-adenosyl-L-homocysteine + cobalt-precorrin 4 <=> S-adenosyl-L-methionine + cobalt-precorrin 3  (intracellular)
   Genes: Palpr_2572

12. cobalt-precorrin-4 methyltransferase (MNXR30918_i), EC 2.1.1.133
   H(+) + S-adenosyl-L-homocysteine + cobalt-precorrin 5 <=> S-adenosyl-L-methionine + cobalt-precorrin 4  (intracellular)
   Genes: Palpr_2570

13. S-adenosyl-L-methionine:precorrin-7 C15-methyltransferase (C-12-decarboxylating) (MNXR60513_i), EC 2.1.1.196
   H(+) + S-adenosyl-L-homocysteine + cobalt-precorrin-8X <=> S-adenosyl-L-methionine + cobalt-precorrin-7  (intracellular)
   Genes: Palpr_2568

14. S-adenosyl-L-methionine:precorrin-4 C20-methyltransferase (MNXR32098_i), EC 2.1.1.130
   H(+) + precorrin-3A(7-) + S-adenosyl-L-homocysteine <=> S-adenosyl-L-methionine + dihydrosirohydrochlorin  (intracellular)
   Genes: Palpr_2569

15. S-adenosyl-L-methionine:precorrin-3B C17-methyltransferase (MNXR4114_i), EC 2.1.1.131
   2 H(+) + precorrin-4(8-) + S-adenosyl-L-homocysteine <=> precorrin-3B(7-) + S-adenosyl-L-methionine  (intracellular)
   Genes: Palpr_2572

16. S-adenosyl-L-methionine:precorrin-4 C11 methyltransferase (MNXR4113_i), EC 2.1.1.133
   H(+) + precorrin-5(8-) + S-adenosyl-L-homocysteine <=> precorrin-4(8-) + S-adenosyl-L-methionine  (intracellular)
   Genes: Palpr_2570 or MetaCyc_GHIQ_2630_MONOMER

17. S-adenosyl-L-methionine:cobalt-precorrin-5B (C1)-methyltransferase (MNXR60511_i), EC 2.1.1.195
   2 H(+) + S-adenosyl-L-homocysteine + cobalt-precorrin-6A <=> S-adenosyl-L-methionine + Cobalt-precorrin 5B  (intracellular)
   Genes: Palpr_2566

18. cobalt-precorrin 5A acylhydrolase (MNXR60510_i), EC 3.7.1.12
   H(+) + acetaldehyde + Cobalt-precorrin 5B <=> 2 H(+) + H2O + cobalt-precorrin 5  (intracellular)
   Genes: Palpr_2571

19. S-adenosyl-L-methionine:magnesium-protoporphyrin-IX O-methyltransferase (MNXR51131_i), EC 2.1.1.11
   S-adenosyl-L-homocysteine + magnesium-protoporphyrin IX 13-monomethyl ester <=> S-adenosyl-L-methionine + Mg-protoporphyrin  (intracellular)

20. S-Adenosyl-L-methionine:1-precorrin-6Y C5,15-methyltransferase (C-12-decarboxylating) (MNXR32100_i), EC 2.1.1.132
   2 H(+) + CO(2) + precorrin-8X(7-) + 2 S-adenosyl-L-homocysteine <=> 2 S-adenosyl-L-methionine + precorrin-6B  (intracellular)
   Genes: MetaCyc_GHIQ_2627_MONOMER or MetaCyc_GHIQ_2628_MONOMER

21. precorrin-6Y:NADP+ oxidoreductase (MNXR32809_i), EC 1.3.1.54
   H(+) + H(+) + precorrin-6A + NADPH <=> NADP(+) + precorrin-6B  (intracellular)
   Genes: Palpr_2573

22. magnesium-protoporphyrin-IX 13-monomethyl ester,NADPH:oxygen oxidoreductase (hydroxylating) (MNXR51738_i), EC 1.14.13.81
   H2O + NADP(+) + 131-hydroxy-magnesium-protoporphyrin IX 13-monomethyl ester <=> H(+) + dioxygen + NADPH + magnesium-protoporphyrin IX 13-monomethyl ester  (intracellular)

23. protoporphyrinogen-IX:oxygen oxidoreductase (MNXR56673_i), EC 1.3.3.4
   3 hydrogen peroxide + Protoporphyrin <=> protoporphyrinogen(2-) + 3 dioxygen  (intracellular)
   Genes: Palpr_2577 or MetaCyc_GHIQ_2637_MONOMER

24. Coproporphyrinogen:oxygen oxidoreductase(decarboxylating) (MNXR1272_i), EC 1.3.3.3
   2 H(+) + dioxygen + coproporphyrinogen III(4-) <=> 2 CO(2) + 2 H2O + protoporphyrinogen(2-)  (intracellular)
   Genes: Palpr_0606 or Palpr_2579

25. Uroporphyrinogen-III carboxy-lyase (MNXR5288_i), EC 4.1.1.37
   4 H(+) + uroporphyrinogen III(8-) <=> 4 CO(2) + coproporphyrinogen III(4-)  (intracellular)
   Genes: Palpr_2580 or MetaCyc_GHIQ_2640_MONOMER

26. Uroporphyrinogen I carboxy-lyase (MNXR5289_i), EC 4.1.1.37
   4 H(+) + uroporphyrinogen I <=> 4 CO(2) + coproporphyrinogen I  (intracellular)
   Genes: Palpr_2580 or MetaCyc_GHIQ_2640_MONOMER

27. L-threonine-O-3-phosphate carboxy-lyase (MNXR5061_i), EC 4.1.1.81
   H(+) + O-phosphonato-L-threonine(2-) <=> CO(2) + (R)-1-ammoniopropan-2-yl phosphate(1-)  (intracellular)
   Genes: Palpr_0791

28. adenosylcobyric acid:(R)-1-aminopropan-2-yl phosphate ligase (MNXR469_i), EC 6.3.1.10
   H(+) + ADP + adenosylcobinamide phosphate(1-) + phosphate <=> (R)-1-ammoniopropan-2-yl phosphate(1-) + ATP + adenosylcobyrate  (intracellular)
   Genes: Palpr_0792 or MetaCyc_GHIQ_810_MONOMER

29. R05225 (MNXR36170_i), EC 6.3.5.10
   4 H(+) + 4 ADP + adenosylcobyrate + 4 L-glutamate + 4 phosphate <=> adenosylcob(III)yrinate a,c-diamide + 4 H2O + 4 ATP + 4 L-glutamine zwitterion  (intracellular)
   Genes: Palpr_0790 or MetaCyc_GHIQ_808_MONOMER

30. ATP:cob(I)yrinic acid-a,c-diamide Cobeta-adenosyltransferase (MNXR55175_i), EC 2.5.1.17
   H(+) + ATP + Cob(I)yrinate a,c diamide <=> adenosylcob(III)yrinate a,c-diamide + triphosphate(4-)  (intracellular)
   Genes: Palpr_0789 or Palpr_2574

31. ATP:cobinamide Cobeta-adenosyltransferase (MNXR1053_i), EC 2.5.1.17
   H(+) + cob(I)inamide + ATP <=> triphosphate(4-) + adenosylcobinamide  (intracellular)
   Genes: Palpr_0789 or Palpr_2574 or MetaCyc_GHIQ_807_MONOMER or MetaCyc_GHIQ_2560_MONOMER or MetaCyc_GHIQ_2634_MONOMER

32. R05221 (MNXR495_i), EC 2.7.1.156
   H(+) + ADP + adenosylcobinamide phosphate(1-) <=> ATP + adenosylcobinamide  (intracellular)
   Genes: Palpr_0794

33. R06558 (MNXR60183_i), EC 2.7.1.156
   H(+) + GTP + adenosylcobinamide <=> H(+) + GDP(2-) + adenosylcobinamide phosphate(1-)  (intracellular)
   Genes: Palpr_0794

34. R05222 (MNXR356_i), EC 2.7.7.62
   H(+) + GTP + adenosylcobinamide phosphate(1-) <=> diphosphate(3-) + adenosylcobinamide-GDP  (intracellular)
   Genes: Palpr_0794 or MetaCyc_GHIQ_812_MONOMER

35. R05223 (MNXR496_i), EC 2.7.8.26
   H(+) + GMP(3-) + adenosylcobalamin <=> adenosylcobinamide-GDP + alpha-ribazole  (intracellular)
   Genes: Palpr_0796 or MetaCyc_GHIQ_814_MONOMER

36. R04594 (MNXR4671_i), EC 3.1.3.73
   alpha-ribazole + phosphate <=> alpha-ribazole 5'-phosphate(2-) + H2O  (intracellular)
   Genes: Palpr_0797 or MetaCyc_GHIQ_815_MONOMER

37. Nicotinate-nucleotide:dimethylbenzimidazole phospho-D-ribosyltransferase (MNXR3837_i), EC 2.4.2.21
   H(+) + alpha-ribazole 5'-phosphate(2-) + nicotinate <=> 5,6-dimethylbenzimidazole + nicotinate beta-D-ribonucleotide  (intracellular)
   Genes: Palpr_0795 or MetaCyc_GHIQ_813_MONOMER

38. adenosylcobyric acid:(R)-1-aminopropan-2-ol ligase (ADP-forming) (MNXR468_i), EC 6.3.1.10
   H(+) + adenosylcobinamide + ADP + phosphate <=> (2R)-2-hydroxypropylammonium + ATP + adenosylcobyrate  (intracellular)
   Genes: Palpr_0792

39. adenosylcobinamide amidohydrolase (MNXR494_i), EC 3.5.1.90
   H2O + adenosylcobinamide <=> (2R)-2-hydroxypropylammonium + adenosylcobyrate  (intracellular)
   Genes: Palpr_0792

40. ATP:cob(I)alamin Co-beta-adenosyltransferase (MNXR39725_i), EC 2.5.1.17
   H(+) + ATP + cob(I)alamin <=> triphosphate(4-) + adenosylcobalamin  (intracellular)
   Genes: MetaCyc_GHIQ_807_MONOMER or MetaCyc_GHIQ_2560_MONOMER or MetaCyc_GHIQ_2634_MONOMER

41. R05224 (MNXR36169_i), EC 6.3.5.9
   2 H2O + 2 ATP + 2 L-glutamine zwitterion + hydrogenobyrinate <=> 2 H(+) + 2 ADP + 2 L-glutamate + 2 phosphate + hydrogenobyrinate a,c-diamide  (intracellular)
   Genes: Palpr_2564 or MetaCyc_GHIQ_2624_MONOMER

42. cobyrinate:L-glutamine amido-ligase (ADP-forming) (MNXR36227_i), EC 6.3.5.11
   2 H(+) + 2 ADP + 2 L-glutamate + 2 phosphate + cob(II)yrinic acid a,c diamide(4-) <=> cob(II)yrinate(6-) + 2 H2O + 2 ATP + 2 L-glutamine zwitterion  (intracellular)
   Genes: Palpr_2564

43. R05814 (MNXR55166_i), EC 5.4.1.2
   cob(II)yrinate(6-) <=> cobalt-precorrin-8X  (intracellular)
   Genes: Palpr_2565

44. hydrogenobyrinic-acid-a,c-diamide:cobalt cobalt-ligase (ADP-forming) (MNXR55153_i), EC 6.6.1.2
   H2O + ATP + Co(2+) + hydrogenobyrinate a,c-diamide <=> 3 H(+) + ADP + phosphate + cob(II)yrinic acid a,c diamide(4-)  (intracellular)

45. protoporphyrinogen IX:menaquinone oxidoreductase (MNXR61165_i), EC 1.3.5.3
   Protoporphyrin + 3 Menaquinol <=> protoporphyrinogen(2-) + 3 Menaquinone  (intracellular)
   Genes: Palpr_2577

46. magnesium-protoporphyrin-IX 13-monomethyl ester,NADPH:oxygen oxidoreductase (hydroxylating) (MNXR37660_i), EC 1.14.13.81
   2 H2O + NADP(+) + 131-oxo-magnesium-protoporphyrin IX 13-monomethyl ester <=> H(+) + dioxygen + NADPH + 131-hydroxy-magnesium-protoporphyrin IX 13-monomethyl ester  (intracellular)

47. magnesium-protoporphyrin-IX 13-monomethyl ester,NADPH:oxygen oxidoreductase (hydroxylating) (MNXR37661_i), EC 1.14.13.81
   2 H2O + NADP(+) + divinyl protochlorophyllide a <=> H(+) + dioxygen + NADPH + 131-oxo-magnesium-protoporphyrin IX 13-monomethyl ester  (intracellular)

48. Chlorophyllide-a:NADP+ 7,8-oxidoreductase (MNXR38018_i), EC 1.3.1.33
   H(+) + NADPH + monovinyl protochlorophyllide a <=> NADP(+) + chlorophyllide a  (intracellular)
   Genes: MetaCyc_GHIQ_1708_MONOMER

49. ATP-dependent ferredoxin:protochlorophyllide-a 7,8-oxidoreductase (MNXR60060_i), EC 1.3.7.7
   reduced ferredoxin + 2 ATP + chlorophyllide a <=> oxidized ferredoxin + 2 ADP + 2 phosphate + monovinyl protochlorophyllide a  (intracellular)

50. chlorophyllide-a:NADP+ oxidoreductase (MNXR38021_i), EC 1.3.1.33, 1.3.1.75
   H(+) + NADPH + divinyl protochlorophyllide a <=> NADP(+) + monovinyl protochlorophyllide a  (intracellular)

51. Magnesium-protoporphyrin IX chelatase (MNXR55730_i), EC 6.6.1.1
   H2O + ATP + Mg(2+) + Protoporphyrin <=> 3 H(+) + ADP + phosphate + Mg-protoporphyrin  (intracellular)
   Genes: MetaCyc_GHIQ_1339_MONOMER

52. S-Adenosyl-L-methionine:uroporphyrin-III C-methyltransferase (MNXR32398_i), EC 1.3.1.76, 2.1.1.107
   H(+) + NADH(2-) + sirohydrochlorin <=> NAD(+) + dihydrosirohydrochlorin  (intracellular)
   Genes: Palpr_2551

53. sirohydrochlorin cobalt-lyase (MNXR59917_i), EC 4.99.1.3
   H(+) + cobalt-sirohydrochlorin <=> Co(2+) + sirohydrochlorin  (intracellular)
   Genes: Palpr_2559

54. S-Adenosyl-L-methionine:uroporphyrin-III C-methyltransferase (MNXR55914_i), EC 4.99.1.4
   H(+) + 2 H(+) + siroheme <=> Fe(2+) + sirohydrochlorin  (intracellular)
   Genes: Palpr_2551 or MetaCyc_GHIQ_2611_MONOMER or MetaCyc_GHIQ_2635_MONOMER

55. protoheme ferro-lyase (protoporphyrin-forming) (MNXR55401_i), EC 4.99.1.1
   2 H(+) + heme b <=> Fe(2+) + Protoporphyrin  (intracellular)
   Genes: Palpr_2578 or MetaCyc_GHIQ_2638_MONOMER

56. Hydroxymethylbilane hydro-lyase(cyclizing) (MNXR5287_i), EC 4.2.1.75
   H2O + uroporphyrinogen III(8-) <=> preuroporphyrinogen(8-)  (intracellular)
   Genes: Palpr_2184 or Palpr_2583

57. porphobilinogen:(4-[2-carboxyethyl]-3-[carboxymethyl]pyrrol-2-yl)methyltransferase (hydrolysing) (MNXR2980_i), EC 2.5.1.61, 4.2.1.24, 4.3.1.8
   H2O + 4 porphobilinogen(1-) <=> 4 NH4(+) + preuroporphyrinogen(8-)  (intracellular)
   Genes: Palpr_2584

58. 5-aminolevulinate hydro-lyase (adding 5-aminolevulinate and cyclizing; porphobilinogen-forming) (MNXR4380_i), EC 4.2.1.24
   H(+) + 2 H2O + porphobilinogen(1-) <=> 2 5-aminolevulinate  (intracellular)
   Genes: Palpr_2582 or MetaCyc_GHIQ_2642_MONOMER

59. Precorrin 8X 11,12-methylmutase (MNXR32101_i), EC 5.4.1.2
   H(+) + precorrin-8X(7-) <=> hydrogenobyrinate  (intracellular)
   Genes: Palpr_2565 or MetaCyc_GHIQ_2625_MONOMER

Genes: Palpr_0606, Palpr_2579, MetaCyc_GHIQ_620_MONOMER, MetaCyc_GHIQ_2639_MONOMER, Palpr_1627, Palpr_2936, Palpr_2578, MetaCyc_GHIQ_2638_MONOMER, Palpr_2577, MetaCyc_GHIQ_2637_MONOMER, Palpr_2580, MetaCyc_GHIQ_2640_MONOMER, Palpr_2184, Palpr_2583, Palpr_2576, Palpr_2584, Palpr_2582, MetaCyc_GHIQ_2642_MONOMER, Palpr_2581, MetaCyc_GHIQ_2641_MONOMER, Palpr_2585, MetaCyc_GHIQ_2645_MONOMER, Palpr_1326, MetaCyc_GHIQ_1358_MONOMER, Palpr_2551, MetaCyc_GHIQ_2611_MONOMER, MetaCyc_GHIQ_2635_MONOMER, Palpr_2559, Palpr_2569, Palpr_2572, Palpr_2570, Palpr_2573, Palpr_2567, Palpr_2568, MetaCyc_GHIQ_2630_MONOMER, Palpr_2565, MetaCyc_GHIQ_2625_MONOMER, Palpr_2564, MetaCyc_GHIQ_2624_MONOMER, Palpr_0789, Palpr_2574, Palpr_0790, MetaCyc_GHIQ_808_MONOMER, MetaCyc_GHIQ_807_MONOMER, MetaCyc_GHIQ_2560_MONOMER, MetaCyc_GHIQ_2634_MONOMER, Palpr_0794, MetaCyc_GHIQ_812_MONOMER, Palpr_0791, Palpr_0796, MetaCyc_GHIQ_814_MONOMER, Palpr_0797, MetaCyc_GHIQ_815_MONOMER, Palpr_0795, MetaCyc_GHIQ_813_MONOMER, Palpr_0792, MetaCyc_GHIQ_810_MONOMER, Palpr_2571, Palpr_2566, MetaCyc_GHIQ_1339_MONOMER, MetaCyc_GHIQ_1708_MONOMER, MetaCyc_GHIQ_2627_MONOMER, MetaCyc_GHIQ_2628_MONOMER